AGORA2 Campylobacter coli 2553, a genome-scale metabolic model of Campylobacter coli 2553: subsystems with one or two reactions

- 2-Hydroxymuconate <=> 4-Oxalocrotonate in the cytosol. 4-oxalocrotonate tautomerase (EC 5.3.2.6), encoded by CCO106_RS04340.
- 2-Carboxy-2,5-dihydro-5-oxofuran-2-acetate + H+ => 5-Oxo-4,5-dihydrofuran-2-acetate + CO2 in the cytosol. 4-carboxymuconolactone decarboxylase (EC 4.1.1.44), encoded by trpC [WP_002780808.1].
Subsystem: Benzoate degradation

- 2-Oxoglutarate + H+ + NADH <=> 2-hydroxyglutarate + NAD+ in the cytosol. 2-hydroxyglutarate dehydrogenase (EC 1.1.99.2), encoded by serA [WP_002781748.1].
Subsystem: Butanoate metabolism

- 4-hydroxybenzoate + H+ <=> CO2 + Phenol in the cytosol. 4 hydroxybenzoate carboxy lyase phenol forming, encoded by CCO106_RS03605 or FOC43_RS03415 [WP_002776781.1] or WP_002790132.1.
- Benzamide + H2O => benzoate + Ammonium in the cytosol. Acylamide aminohydrolase (EC 3.5.1.4), encoded by CCO106_RS03270.
Subsystem: Aminobenzoate degradation

- Apigenin 7-O-beta-D-glucoside + UDP-apiose <=> Apigenin 7-O-[beta-D-apiosyl-(1->2)-beta-D-glucoside] + H+ + UDP in the cytosol. UDP-apiose:apigenin 7-O-beta-D-glucoside 2-O-beta-D-apiofuranosyltransferase, encoded by CCO106_RS02840.
Subsystem: Plant polysaccharide degradation

- Acetyl-CoA + cortisol <=> CoA + Hydrocortisone acetate in the cytosol. Acetyl-CoA:cortisol O-acetyltransferase, encoded by cysE [WP_002780061.1].
Subsystem: Steroid metabolism

- acyl carrier protein + Acetyl-CoA <=> Acetyl-ACP + CoA in the cytosol. Acetyl Coenzyme A Acp Transacylase (EC 2.3.1.38), encoded by CCO106_RS02185 and (CCO106_RS03880 or CCO106_RS07800).
- O2 + Palmitoyl-CoA (n-C16:0CoA) + All-trans-Retinol => Retinyl Palmitate + CoA + H2O in the cytosol. Palmitoyl-CoA:retinol O-acyltransferase, encoded by CCO106_RS07170 or WP_002789906.1.
Subsystem: Fatty acid oxidation

- Adenine + 5-Phospho-alpha-D-ribose 1-diphosphate => AMP + Diphosphate in the cytosol. Adenine Phosphoribosyltransferase (EC 2.4.2.7, 2.4.2.8), encoded by CCO106_RS01900 or apt [WP_002779611.1].
- 5-Phospho-alpha-D-ribose 1-diphosphate + uracil => Diphosphate + UMP in the cytosol. uracil phosphoribosyltransferase (EC 2.4.2.9), encoded by unknown gene and (upp [WP_002788402.1] or CCO106_RS07735).
Subsystem: Nucleotide salvage pathway

- Benzamide [extracellular space] <=> Benzamide [periplasm]. Benzamide diffusion extracellular to periplasm, no gene assigned.
Subsystem: Transport, extracellular

- (3S)-Citryl-CoA <=> Acetyl-CoA + H+ + Oxaloacetate in the cytosol. (3S)-citryl-CoA oxaloacetate-lyase (acetyl-CoA-forming), encoded by CCO106_RS06920 or mltG [WP_002776077.1].
Subsystem: C5-branched dibasic acid metabolism

- 4-Methylmuconolactone <=> 3-Methylmuconolactone in the cytosol. 4-Carboxymethyl-4-methylbut-2-en-1,4-olide methylmutase, encoded by purE [WP_002776481.1].
Subsystem: Toluene degradation

- (R)-5-Diphosphomevalonate + ATP => ADP + CO2 + Isopentenyl diphosphate + phosphate in the cytosol. Diphosphomevalonate Decarboxylase, Cytosol, encoded by hemE [WP_002789869.1].
- Farnesyl diphosphate <=> alpha-Farnesene + Diphosphate in the cytosol. (2E,6E)-farnesyl-diphosphate diphosphate-lyase(alpha-farnesene-forming), encoded by aroC [WP_002778875.1] or CCO106_RS05065.
Subsystem: Squalene and cholesterol synthesis

- L-Glutamyl-tRNA(Glu) + H+ + NADPH => L-Glutamate 1-semialdehyde + NADP+ + tRNA (Glu) in the cytosol. glutamyl-tRNA reductase (EC 1.2.1.70), encoded by hemA [WP_002780882.1] or CCO106_RS06600.
- ATP + L-glutamate + tRNA (Glu) => AMP + L-Glutamyl-tRNA(Glu) + Diphosphate in the cytosol. Glutamyl-tRNA synthetase (EC 6.1.1.17), encoded by CCO106_RS07745.
Subsystem: tRNA Charging

- ATP + cis-Geranyl-CoA + Bicarbonate <=> ADP + H+ + Isohexenyl-glutaconyl-CoA + phosphate in the cytosol. geranoyl-CoA:carbon-dioxide ligase (ADP-forming), encoded by CCO106_RS07840.
- H2O + NAD+ + trans-Citral <=> Geranic acid + 2 H+ + NADH in the cytosol. geranial:NAD+ oxidoreductase, encoded by CCO106_RS05530 or FOC43_RS02545 [WP_002779054.1].
Subsystem: Geraniol degradation

- L-cysteate(1-) + H+ => CO2 + Taurine in the cytosol. 3-Sulfoalanine Carboxy-Lyase (EC 4.1.1.15, 4.1.1.29), encoded by CCO106_RS03010 or speA [WP_002776646.1].
- L-arginine + Taurine <=> Ornithine + Taurocyamine in the cytosol. L-arginine:taurine amidinotransferase, encoded by CCO106_RS04430 or FOC43_RS06105 [WP_002778066.1].
Subsystem: Taurine and hypotaurine metabolism

- L-gulono-1,4-lactone + H2O <=> L-gulonate + H+ in the cytosol. L-Gulono-1,4-lactone lactonohydrolase, encoded by pth [WP_002778160.1].
Subsystem: Ascorbate and aldarate metabolism

- Protein serine <=> [Protein]-D-serine in the cytosol. [Protein]-L-serine epimerase, encoded by murI [WP_002778852.1] or CCO106_RS01690.
- ATP + Protein histidine => ADP + H+ + Protein N-pros-phosphohistidine in the cytosol. ATP:protein-L-histidine N(pi)-phosphotransferase, encoded by FOC43_RS04170 [WP_002781587.1] or CCO106_RS07165.
Subsystem: Histone phosphorylation

- Methylitaconate <=> 2,3-Dimethylmaleate in the cytosol. Methylitaconate delta2-delta3-isomerase, encoded by WP_002790416.1.
Subsystem: Nicotine degradation

- cis-2-Methyl-5-isopropylhexa-2,5-dienal + H2O + NAD+ <=> cis-2-Methyl-5-isopropylhexa-2,5-dienoic acid + 2 H+ + NADH in the cytosol. cis-2-Methyl-5-isopropylhexa-2,5-dienal dehydrogenase, encoded by CCO106_RS05530 or FOC43_RS02545 [WP_002779054.1].
- H2O + NAD+ + trans-2-Methyl-5-isopropylhexa-2,5-dienal <=> 2 H+ + NADH + trans-2-Methyl-5-isopropylhexa-2,5-dienoic acid in the cytosol. trans-2-Methyl-5-isopropylhexa-2,5-dienal dehydrogenase, encoded by CCO106_RS05530 or FOC43_RS02545 [WP_002779054.1].
Subsystem: Limonene and pinene degradation

- 2-Methylnaphthalene + Fumarate => Naphthyl-2-methyl-succinic acid in the cytosol. Spore photoproduct lyase (EC 4.1.99.-), encoded by FOC43_RS01160 [WP_002777613.1].
Subsystem: Naphthalene degradation

- (Z)-Phenylacetaldehyde oxime <=> Benzyl cyanide + H2O in the cytosol. (Z)-phenylacetaldehyde-oxime hydro-lyase, encoded by CCO106_RS02005 or FOC43_RS02950 [WP_002779590.1].
Subsystem: Cyanoamino acid metabolism

- H2O + Diphosphate => H+ + 2 phosphate in the cytosol. Inorganic Diphosphatase (EC 3.6.1.1), encoded by ppa [WP_002776378.1] or CCO106_RS07345.
Subsystem: Oxidative phosphorylation

- H2O + Sedoheptulose 1,7-bisphosphate => phosphate + Sedoheptulose 7-phosphate in the cytosol. Sedoheptulose 1,7-bisphosphate 1-phosphohydrolase, encoded by CCO106_RS08435.
Subsystem: Carbon fixation in photosynthetic organisms

- 2 Sucrose <=> 1F-beta-D-Fructosylsucrose + D-glucose in the cytosol. Sucrose:sucrose 1F-beta-D-fructosyltransferase, encoded by FOC43_RS06360 [WP_002783644.1] or CCO106_RS05215 or FOC43_RS00735 [WP_002785706.1].
Subsystem: Starch and sucrose metabolism

- S-Adenosyl-L-methionine + Phospholipid olefinic fatty acid <=> S-Adenosyl-L-homocysteine + H+ + Phospholipid methylene fatty acid in the cytosol. S-Adenosyl-L-methionine:unsaturated-phospholipid methyltransferase, encoded by CCO106_RS03850.
Subsystem: Isoquinoline alkaloid biosynthesis

- ATP + H+ + selenate => Adenylylselenate + Diphosphate in the cytosol. Selenate Adenylyltransferase (EC 2.7.7.4), encoded by WP_002789575.1.
- ATP + H2O + Selenide => AMP + phosphate + Selenophosphate in the cytosol. Selenophosphate Synthase (EC 2.7.9.3), encoded by CCO106_RS04810.
Subsystem: Selenoamino acid metabolism

- NAD+ + 5beta-cholestane-3alpha,7alpha,26-triol <=> H+ + NADH + 3alpha,7alpha-dihydroxy-5beta-cholestan-26-al in the cytosol. Alcohol Dehydrogenase Bile Acid Biosynthesis, encoded by WP_002789702.1 or CCO106_RS03715.
Subsystem: Bile acid synthesis